AGORA2 Streptococcus agalactiae LMG 15095: Thiamine metabolism
Organism: Streptococcus agalactiae LMG 15095
10 reactions and 17 genes.

- Adenylyl-[ThiS protein] + S-sulfanylcysteine-[IscS protein] + NADPH <=> AMP + HS-[IscS protein] + NADP+ + Thiocarboxy-[ThiS protein] in the cytosol. tRNA uracil 4-sulfurtransferase, encoded by 1154824.3.1880_21.peg.
- ATP + L-cysteine + 1-deoxy-D-xylulose 5-phosphate + L-tyrosine => 4-Hydroxy-benzyl alcohol + 4-Methyl-5-(2-phosphoethyl)-thiazole + L-alanine + AMP + CO2 + H2O + H+ + Diphosphate in the cytosol. thiazole phosphate synthesis, encoded by unknown genes and (WP_000639603.1 or WP_000173347.1 or SAG0091_RS117360 or WP_000863502.1) and unknown gene.
- 2-Methyl-4-amino-5-hydroxymethylpyrimidine diphosphate + 4-Methyl-5-(2-phosphoethyl)-thiazole + H+ => Diphosphate + Thiamin monophosphate in the cytosol. thiamine-phosphate diphosphorylase (EC 2.5.1.3), encoded by SAG0091_RS118290.
- ATP + Thiamin monophosphate => ADP + Thiamine diphosphate in the cytosol. thiamine-phosphate kinase (EC 2.7.4.16), encoded by WP_000241524.1 or SAG0091_RS110655.
- 2-Methyl-4-amino-5-hydroxymethylpyrimidine diphosphate + 4-Methyl-5-[2-(phosphonooxy)ethyl]-1,3-thiazole-2-carboxylate + 2 H+ <=> CO2 + Diphosphate + Thiamin monophosphate in the cytosol. Thiamine-phosphate diphosphorylase, encoded by 1154824.3.346_5.peg.
- ATP + Thiamin => AMP + H+ + Thiamine diphosphate in the cytosol. Thiamin Pyrophosphokinase (Ec 2.7.6.2), encoded by SAG0091_RS112005.
- H2O + Thiamin => 4-Amino-5-hydroxymethyl-2-methylpyrimidine + 4-Methyl-5-(2-hydroxyethyl)-thiazole + H+ in the cytosol. thiaminase (EC 3.5.99.2), encoded by SAG0091_RS0110195 or (WP_001263964.1 or SAG0091_RS118090).
- 4-Amino-5-hydroxymethyl-2-methylpyrimidine + ATP => 4-Amino-2-methyl-5-phosphomethylpyrimidine + ADP + H+ in the cytosol. hydroxymethylpyrimidine kinase (ATP) (EC 2.7.1.49), encoded by SAG0091_RS118280.
- 4-Amino-2-methyl-5-phosphomethylpyrimidine + ATP => 2-Methyl-4-amino-5-hydroxymethylpyrimidine diphosphate + ADP in the cytosol. phosphomethylpyrimidine kinase (EC 2.7.4.7), encoded by 1154824.3.348_18.peg.
- 4-Methyl-5-(2-hydroxyethyl)-thiazole + ATP => 4-Methyl-5-(2-phosphoethyl)-thiazole + ADP + H+ in the cytosol. hydroxyethylthiazole kinase (EC 2.7.1.50), encoded by SAG0091_RS118285 or WP_000280416.1.

Genes: SAG0091_RS118285, WP_000280416.1, SAG0091_RS118280, 1154824.3.348_18.peg, 1154824.3.1880_21.peg, WP_000639603.1, WP_000173347.1, SAG0091_RS117360, WP_000863502.1, SAG0091_RS112005, SAG0091_RS0110195, WP_001263964.1, SAG0091_RS118090, WP_000241524.1, SAG0091_RS110655, SAG0091_RS118290, 1154824.3.346_5.peg